Cell Envelope Biosynthesis in Achromobacter xylosoxidans
Subsystem of Achromobacter xylosoxidans GCA_016403305.1 (cristalzucsd/Achromobacter_xylosoxidans), a genome-scale metabolic model of Achromobacter xylosoxidans. It holds 113 reactions and 67 genes.
The model file names no subsystems; reactions are grouped by the subsystem or pathway that their identifiers have in BiGG, VMH, KEGG or MetaCyc, so a group may be only a fragment of its pathway.

1. Phosphoglucosamine mutase (PGAMT), EC 5.4.2.10
   D-Glucosamine 1-phosphate <=> D-Glucosamine 6-phosphate  (cytoplasm)
   Genes: G_QQE60096__46__1 [QQE60096.1]

2. UTP-glucose-1-phosphate uridylyltransferase (irreversible) (GALUi), EC 2.7.7.9, 2.7.7.64
   H+ + UTP + D-Glucose 1-phosphate => Diphosphate + UDPglucose  (cytoplasm)
   Genes: G_QQE56471__46__1 [QQE56471.1]

3. UDPglucose 6-dehydrogenase (UDPGD), EC 1.1.1.22
   2 NAD+ + UDPglucose + H2O => 3 H+ + 2 NADH + UDP-D-glucuronate  (cytoplasm)
   Genes: G_QQE55681__46__1 [QQE55681.1] or G_QQE58306__46__1 [QQE58306.1]

4. Undecaprenyl-phosphate glucose phosphotransferase (UDPGPT)
   UDPglucose + Undecaprenyl phosphate <=> Undecaprenol-diphosphate-glucose + UMP  (cytoplasm)
   Genes: G_QQE59705__46__1 [QQE59705.1]

5. Glucosamine-1-phosphate N-acetyltransferase (G1PACT), EC 2.3.1.4, 2.3.1.157
   D-Glucosamine 1-phosphate + Acetyl-CoA => H+ + N-Acetyl-D-glucosamine 1-phosphate + CoA  (cytoplasm)
   Genes: G_QQE55679__46__1 [QQE55679.1]

6. UDP-N-acetylglucosamine diphosphorylase (UAGDP), EC 2.7.7.23
   H+ + N-Acetyl-D-glucosamine 1-phosphate + UTP => Diphosphate + UDP-N-acetyl-D-glucosamine  (cytoplasm)
   Genes: G_QQE55679__46__1 [QQE55679.1]

7. UDP-N-acetylglucosamine 1-carboxyvinyltransferase (UAGCVT), EC 2.5.1.7
   Phosphoenolpyruvate + UDP-N-acetyl-D-glucosamine => Phosphate + UDP-N-acetyl-3-O-(1-carboxyvinyl)-D-glucosamine  (cytoplasm)
   Genes: G_QQE59024__46__1 [QQE59024.1] or G_QQE55638__46__1 [QQE55638.1]

8. UDP-N-acetylenolpyruvoylglucosamine reductase (UAPGR), EC 1.3.1.98
   H+ + UDP-N-acetyl-3-O-(1-carboxyvinyl)-D-glucosamine + NADPH => UDP-N-acetylmuramate + NADP+  (cytoplasm)
   Genes: G_QQE56594__46__1 [QQE56594.1]

9. UDP-N-acetylmuramoyl-L-alanine synthetase (UAMAS), EC 6.3.2.8
   UDP-N-acetylmuramate + ATP + L-Alanine => H+ + ADP + Phosphate + UDP-N-acetylmuramoyl-L-alanine  (cytoplasm)
   Genes: G_QQE56257__46__1 [QQE56257.1]

10. UDP-N-acetylmuramoyl-L-alanyl-D-glutamate synthetase (UAMAGS), EC 6.3.2.9
   ATP + UDP-N-acetylmuramoyl-L-alanine + D-Glutamate => H+ + ADP + Phosphate + UDP-N-acetylmuramoyl-L-alanyl-D-glutamate  (cytoplasm)
   Genes: G_QQE56254__46__1 [QQE56254.1]

11. UDP-N-acetylmuramoyl-L-alanyl-D-glutamyl-meso-2,6-diaminopimelate synthetase (UAAGDS), EC 6.3.2.13
   ATP + Meso-2,6-Diaminoheptanedioate + UDP-N-acetylmuramoyl-L-alanyl-D-glutamate => H+ + ADP + Phosphate + UDP-N-acetylmuramoyl-L-alanyl-D-gamma-glutamyl-meso-2,6-diaminopimelate  (cytoplasm)
   Genes: G_QQE56252__46__1 [QQE56252.1]

12. UDP-N-acetylmuramoyl-L-alanyl-D-glutamyl-meso-2,6-diaminopimeloyl-D-alanyl-D-alanine synthetase (UGMDDS), EC 6.3.2.10
   ATP + UDP-N-acetylmuramoyl-L-alanyl-D-gamma-glutamyl-meso-2,6-diaminopimelate + D-Alanyl-D-alanine => H+ + ADP + Phosphate + UDP-N-acetylmuramoyl-L-alanyl-D-glutamyl-meso-2,6-diaminopimeloyl-D-alanyl-D-alanine  (cytoplasm)
   Genes: G_QQE56252__46__1 [QQE56252.1]

13. Phospho-N-acetylmuramoyl-pentapeptide-transferase (meso-2,6-diaminopimelate) (PAPPT3), EC 2.7.8.13
   UDP-N-acetylmuramoyl-L-alanyl-D-glutamyl-meso-2,6-diaminopimeloyl-D-alanyl-D-alanine + Undecaprenyl phosphate => UMP + Undecaprenyl-diphospho-N-acetylmuramoyl-L-alanyl-D-glutamyl-meso-2,6-diaminopimeloyl-D-alanyl-D-alanine  (cytoplasm)
   Genes: G_QQE56253__46__1 [QQE56253.1]

14. UDP-N-acetylglucosamine-N-acetylmuramyl-(pentapeptide)pyrophosphoryl-undecaprenol N-acetylglucosamine transferase (UAGPT3), EC 2.4.1.227
   Undecaprenyl-diphospho-N-acetylmuramoyl-L-alanyl-D-glutamyl-meso-2,6-diaminopimeloyl-D-alanyl-D-alanine + UDP-N-acetyl-D-glucosamine => H+ + Undecaprenyl-diphospho-N-acetylmuramoyl-(N-acetylglucosamine)-L-ala-D-glu-meso-2,6-diaminopimeloyl-D-ala-D-ala + UDP  (cytoplasm)
   Genes: G_QQE56256__46__1 [QQE56256.1]

15. UDP-N-acetylglucosamine:undecaprenylphosphate N-acetylglucosamine -1-phosphate transferase (ACGAMT)
   UDP-N-acetyl-D-glucosamine + Undecaprenyl phosphate => UMP + Undecaprenyl diphospho N-acetyl-glucosamine  (cytoplasm)
   Genes: G_QQE54734__46__1 [QQE54734.1]

16. UDP-N-acetylglucosamine 2-epimerase (UAG2E), EC 5.1.3.14
   UDP-N-acetyl-D-glucosamine <=> UDP-N-acetyl-D-mannosamine  (cytoplasm)
   Genes: G_QQE57005__46__1 [QQE57005.1]

17. UDP-N-acetyl-D-mannosamine oxidoreductase (UACMAMO), EC 1.1.1.336
   2 NAD+ + UDP-N-acetyl-D-mannosamine + H2O => 3 H+ + UDP-N-acetyl-D-mannosaminouronate + 2 NADH  (cytoplasm)
   Genes: G_QQE54733__46__1 [QQE54733.1]

18. Mannose-1-phosphate guanylyltransferase (GDP) (MAN1PT2), EC 2.7.7.22
   H+ + D-Mannose 1-phosphate + GDP => Phosphate + GDP-D-mannose  (cytoplasm)
   Genes: G_QQE59706__46__1 [QQE59706.1]

19. GDP-D-mannose dehydratase (GMAND), EC 4.2.1.47
   GDP-D-mannose => H2O + GDP-4-dehydro-6-deoxy-D-mannose  (cytoplasm)
   Genes: G_QQE59707__46__1 [QQE59707.1]

20. GDP-4-dehydro-6-deoxy-D-mannose epimerase (GDMANE), EC 5
   GDP-4-dehydro-6-deoxy-D-mannose => GDP-4-oxo-L-fucose  (cytoplasm)
   Genes: G_QQE59708__46__1 [QQE59708.1]

21. GDP-4-oxo-L-fucose reductase (GOFUCR), EC 1.1.1.271
   H+ + GDP-4-oxo-L-fucose + NADPH => NADP+ + GDP-L-fucose  (cytoplasm)
   Genes: G_QQE59708__46__1 [QQE59708.1]

22. GDP-mannose mannosyl hydrolase (GDPMNH)
   GDP-D-mannose + H2O => H+ + GDP + D-Mannose  (cytoplasm)
   Genes: G_QQE60541__46__1 [QQE60541.1]

23. Myo-inositol 1-phosphatase (MI1PP), EC 3.1.3.25
   1D-myo-Inositol 1-phosphate + H2O => Phosphate + Myo-Inositol  (cytoplasm)
   Genes: G_QQE56279__46__1 [QQE56279.1] or G_QQE59785__46__1 [QQE59785.1]

24. Fatty-acid-CoA ligase (hexadecanoate transport via vectoral Co-A coupling) (FACOAL160t2pp)
   Hexadecanoate (n-C16:0) [periplasm] + H+ [periplasm] + ATP [cytoplasm] + CoA [cytoplasm] => H+ [cytoplasm] + Diphosphate [cytoplasm] + Palmitoyl-CoA (n-C16:0CoA) [cytoplasm] + AMP [cytoplasm]
   Genes: G_QQE56278__46__1 [QQE56278.1] or G_QQE56347__46__1 [QQE56347.1] or G_QQE56429__46__1 [QQE56429.1] or G_QQE57894__46__1 [QQE57894.1] or G_QQE57907__46__1 [QQE57907.1] or G_QQE58564__46__1 [QQE58564.1] or G_QQE58478__46__1 [QQE58478.1] or G_QQE58861__46__1 [QQE58861.1] or G_QQE59137__46__1 [QQE59137.1] or G_QQE59470__46__1 [QQE59470.1] or G_QQE60532__46__1 [QQE60532.1] or G_QQE59727__46__1 [QQE59727.1] or G_QQE59959__46__1 [QQE59959.1] or G_QQE59959__46__1 [QQE59959.1] or G_QQE60137__46__1 [QQE60137.1] or G_QQE55047__46__1 [QQE55047.1] or G_QQE55192__46__1 [QQE55192.1]

25. Fatty-acid-CoA thioesterase (hexadecanoate) (FACOAE160), EC 3.1.2.22, 3.1.2.2
   Palmitoyl-CoA (n-C16:0CoA) + H2O => H+ + Hexadecanoate (n-C16:0) + CoA  (cytoplasm)
   Genes: G_QQE55769__46__1 [QQE55769.1]

26. Acyl-[acyl-carrier-protein] synthetase  (n-C16:0) (AACPS3), EC 6.2.1.20
   ATP + Hexadecanoate (n-C16:0) + Acyl carrier protein => Diphosphate + AMP + Palmitoyl-ACP (n-C16:0ACP)  (cytoplasm)
   Genes: G_QQE60735__46__1 [QQE60735.1]

27. 3-oxoacyl-[acyl-carrier-protein] synthase (n-C18:0) (3OAS180), EC 2.3.1.41
   H+ + Malonyl-[acyl-carrier protein] + Palmitoyl-ACP (n-C16:0ACP) => 3-Oxooctadecanoyl-[acyl-carrier protein] + CO2 + Acyl carrier protein  (cytoplasm)
   Genes: G_QQE57756__46__1 [QQE57756.1] or G_QQE57759__46__1 [QQE57759.1] or G_QQE55315__46__1 [QQE55315.1]

28. 3-oxoacyl-[acyl-carrier-protein] reductase (n-C18:0) (3OAR180), EC 1.1.1.100
   H+ + NADPH + 3-Oxooctadecanoyl-[acyl-carrier protein] <=> (R)-3-Hydroxyoctadecanoyl-[acyl-carrier protein] + NADP+  (cytoplasm)
   Genes: G_QQE56822__46__1 [QQE56822.1] or G_QQE57757__46__1 [QQE57757.1]

29. 3-hydroxyacyl-[acyl-carrier-protein] dehydratase (n-C18:0) (3HAD180), EC 4.2.1.61, 4.2.1.-, 2.3.1.-
   (R)-3-Hydroxyoctadecanoyl-[acyl-carrier protein] => Trans-octadec-2-enoyl-[acyl-carrier protein] + H2O  (cytoplasm)
   Genes: G_QQE58095__46__1 [QQE58095.1]

30. Enoyl-[acyl-carrier-protein] reductase (NADH) (n-C18:0) (EAR180x), EC 1.3.1.9
   H+ + Trans-octadec-2-enoyl-[acyl-carrier protein] + NADH => NAD+ + Octadecanoyl-ACP (n-C18:0ACP)  (cytoplasm)
   Genes: G_QQE56172__46__1 [QQE56172.1] or G_QQE58245__46__1 [QQE58245.1] or G_QQE60214__46__1 [QQE60214.1]

31. Enoyl-[acyl-carrier-protein] reductase (NADPH) (n-C18:0) (EAR180y), EC 1.3.1.10
   H+ + Trans-octadec-2-enoyl-[acyl-carrier protein] + NADPH => NADP+ + Octadecanoyl-ACP (n-C18:0ACP)  (cytoplasm)
   Genes: G_QQE59988__46__1 [QQE59988.1] or G_QQE60215__46__1 [QQE60215.1]

32. Acyl-[acyl-carrier-protein] synthetase (n-C14:0) (AACPS1), EC 6.2.1.20
   ATP + Tetradecanoate (n-C14:0) + Acyl carrier protein => Diphosphate + AMP + Myristoyl-ACP (n-C14:0ACP)  (cytoplasm)
   Genes: G_QQE60735__46__1 [QQE60735.1]

33. 3-oxoacyl-[acyl-carrier-protein] synthase (n-C16:0) (3OAS160), EC 2.3.1.86
   H+ + Malonyl-[acyl-carrier protein] + Myristoyl-ACP (n-C14:0ACP) => 3-Oxohexadecanoyl-[acyl-carrier protein] + CO2 + Acyl carrier protein  (cytoplasm)
   Genes: G_QQE56823__46__1 [QQE56823.1]

34. 3-oxoacyl-[acyl-carrier-protein] reductase (n-C16:0) (3OAR160), EC 2.3.1.86, 2.3.1.-, 2.3.1.85, 1.1.1.100
   H+ + NADPH + 3-Oxohexadecanoyl-[acyl-carrier protein] <=> NADP+ + R-3-hydroxypalmitoyl-[acyl-carrier protein]  (cytoplasm)
   Genes: G_QQE56822__46__1 [QQE56822.1]

35. 3-hydroxyacyl-[acyl-carrier-protein] dehydratase (n-C16:0) (3HAD160), EC 2.3.1.85, 2.3.1.86, 4.2.1.61, 4.2.1.59, 2.3.1.-
   R-3-hydroxypalmitoyl-[acyl-carrier protein] => Trans-Hexadec-2-enoyl-[acyl-carrier protein] + H2O  (cytoplasm)
   Genes: G_QQE57758__46__1 [QQE57758.1] or G_QQE58095__46__1 [QQE58095.1]

36. Enoyl-[acyl-carrier-protein] reductase (NADPH) (n-C16:0) (EAR160y), EC 1.3.1.10
   H+ + Trans-Hexadec-2-enoyl-[acyl-carrier protein] + NADPH => NADP+ + Palmitoyl-ACP (n-C16:0ACP)  (cytoplasm)
   Genes: G_QQE60214__46__1 [QQE60214.1]

37. Enoyl-[acyl-carrier-protein] reductase (NADH) (n-C16:0) (EAR160x), EC 1.3.1.9
   H+ + Trans-Hexadec-2-enoyl-[acyl-carrier protein] + NADH => NAD+ + Palmitoyl-ACP (n-C16:0ACP)  (cytoplasm)
   Genes: G_QQE56172__46__1 [QQE56172.1] or G_QQE58245__46__1 [QQE58245.1] or G_QQE60214__46__1 [QQE60214.1]

38. Acyl-[acyl-carrier-protein] synthetase  (n-C14:1) (AACPS2), EC 6.2.1.20
   ATP + Tetradecenoate (n-C14:1) + Acyl carrier protein => Cis-tetradec-7-enoyl-[acyl-carrier protein] (n-C14:1) + Diphosphate + AMP  (cytoplasm)
   Genes: G_QQE60735__46__1 [QQE60735.1]

39. 3-oxoacyl-[acyl-carrier-protein] synthase (n-C16:1) (3OAS161), EC 2.3.1.41
   H+ + Cis-tetradec-7-enoyl-[acyl-carrier protein] (n-C14:1) + Malonyl-[acyl-carrier protein] => 3-oxo-cis-palm-9-eoyl-[acyl-carrier protein] + CO2 + Acyl carrier protein  (cytoplasm)
   Genes: G_QQE57756__46__1 [QQE57756.1] or G_QQE57759__46__1 [QQE57759.1] or G_QQE55315__46__1 [QQE55315.1]

40. 3-oxoacyl-[acyl-carrier-protein] reductase (n-C16:1) (3OAR161), EC 1.1.1.100
   H+ + 3-oxo-cis-palm-9-eoyl-[acyl-carrier protein] + NADPH => (R)-3-hydroxy-cis-palm-9-eoyl-[acyl-carrier protein] + NADP+  (cytoplasm)
   Genes: G_QQE56822__46__1 [QQE56822.1] or G_QQE57757__46__1 [QQE57757.1]

41. 3-hydroxyacyl-[acyl-carrier-protein] dehydratase (n-C16:1) (3HAD161), EC 4.2.1.61
   (R)-3-hydroxy-cis-palm-9-eoyl-[acyl-carrier protein] => Trans-3-cis-9-palmitoleoyl-[acyl-carrier protein] + H2O  (cytoplasm)
   Genes: G_QQE58095__46__1 [QQE58095.1]

42. Enoyl-[acyl-carrier-protein] reductase (NADH) (n-C16:1) (EAR161x), EC 1.3.1.9
   H+ + Trans-3-cis-9-palmitoleoyl-[acyl-carrier protein] + NADH => NAD+ + Cis-hexadec-9-enoyl-[acyl-carrier protein] (n-C16:1)  (cytoplasm)
   Genes: G_QQE56172__46__1 [QQE56172.1] or G_QQE58245__46__1 [QQE58245.1] or G_QQE60214__46__1 [QQE60214.1]

43. 3-oxoacyl-[acyl-carrier-protein] synthase (n-C18:1) (3OAS181), EC 2.3.1.179
   H+ + Cis-hexadec-9-enoyl-[acyl-carrier protein] (n-C16:1) + Malonyl-[acyl-carrier protein] => 3-oxo-cis-vacc-11-enoyl-[acyl-carrier protein] + CO2 + Acyl carrier protein  (cytoplasm)
   Genes: G_QQE56823__46__1 [QQE56823.1]

44. 3-oxoacyl-[acyl-carrier-protein] reductase (n-C18:1) (3OAR181), EC 1.1.1.100
   H+ + 3-oxo-cis-vacc-11-enoyl-[acyl-carrier protein] + NADPH => NADP+ + (R)-3-hydroxy-cis-vacc-11-enoyl-[acyl-carrier protein]  (cytoplasm)
   Genes: G_QQE56822__46__1 [QQE56822.1] or G_QQE57757__46__1 [QQE57757.1]

45. 3-hydroxyacyl-[acyl-carrier-protein] dehydratase (n-C18:1) (3HAD181), EC 4.2.1.61
   (R)-3-hydroxy-cis-vacc-11-enoyl-[acyl-carrier protein] => Trans-3-cis-11-vacceoyl-[acyl-carrier protein] + H2O  (cytoplasm)
   Genes: G_QQE58095__46__1 [QQE58095.1]

46. Enoyl-[acyl-carrier-protein] reductase (NADH) (n-C18:1) (EAR181x), EC 1.3.1.9
   H+ + Trans-3-cis-11-vacceoyl-[acyl-carrier protein] + NADH => NAD+ + Cis-octadec-11-enoyl-[acyl-carrier protein] (n-C18:1)  (cytoplasm)
   Genes: G_QQE56172__46__1 [QQE56172.1] or G_QQE58245__46__1 [QQE58245.1] or G_QQE60214__46__1 [QQE60214.1]

47. Enoyl-[acyl-carrier-protein] reductase (NADPH) (n-C18:1) (EAR181y), EC 1.3.1.10
   H+ + Trans-3-cis-11-vacceoyl-[acyl-carrier protein] + NADPH => NADP+ + Cis-octadec-11-enoyl-[acyl-carrier protein] (n-C18:1)  (cytoplasm)
   Genes: G_QQE60214__46__1 [QQE60214.1]

48. Acyl-[acyl-carrier-protein] synthetase  (n-C16:1) (AACPS4)
   Hexadecenoate (n-C16:1) + ATP + Acyl carrier protein => Cis-hexadec-9-enoyl-[acyl-carrier protein] (n-C16:1) + Diphosphate + AMP  (cytoplasm)
   Genes: G_QQE60735__46__1 [QQE60735.1]

49. Acyl-[acyl-carrier-protein] synthetase  (n-C18:1) (AACPS5)
   Octadecenoate (n-C18:1) + ATP + Acyl carrier protein => Diphosphate + Cis-octadec-11-enoyl-[acyl-carrier protein] (n-C18:1) + AMP  (cytoplasm)
   Genes: G_QQE60735__46__1 [QQE60735.1]

50. Acyl-[acyl-carrier-protein] synthetase  (n-C10:0) (AACPS8), EC 6.2.1.20
   Decanoate (n-C10:0) + ATP + Acyl carrier protein => Diphosphate + Decanoyl-ACP (n-C10:0ACP) + AMP  (cytoplasm)
   Genes: G_QQE57145__46__1 [QQE57145.1]

51. 3-oxoacyl-[acyl-carrier-protein] synthase (n-C12:0) (3OAS120), EC 2.3.1.86
   H+ + Decanoyl-ACP (n-C10:0ACP) + Malonyl-[acyl-carrier protein] => 3-Oxododecanoyl-[acyl-carrier protein] + CO2 + Acyl carrier protein  (cytoplasm)
   Genes: G_QQE56823__46__1 [QQE56823.1]

52. 3-oxoacyl-[acyl-carrier-protein] reductase (n-C12:0) (3OAR120), EC 2.3.1.86, 2.3.1.-, 2.3.1.85, 1.1.1.100
   H+ + NADPH + 3-Oxododecanoyl-[acyl-carrier protein] <=> NADP+ + (R)-3-Hydroxydodecanoyl-[acyl-carrier protein]  (cytoplasm)
   Genes: G_QQE56822__46__1 [QQE56822.1]

53. 3-hydroxyacyl-[acyl-carrier-protein] dehydratase (n-C12:0) (3HAD120), EC 2.3.1.85, 4.2.1.58, 4.2.1.60, 2.3.1.86, 4.2.1.61, 4.2.1.59, 2.3.1.-
   (R)-3-Hydroxydodecanoyl-[acyl-carrier protein] => H2O + Trans-Dodec-2-enoyl-[acyl-carrier protein]  (cytoplasm)
   Genes: G_QQE58095__46__1 [QQE58095.1]

54. Enoyl-[acyl-carrier-protein] reductase (NADPH) (n-C12:0) (EAR120y), EC 2.3.1.86
   H+ + Trans-Dodec-2-enoyl-[acyl-carrier protein] + NADPH => NADP+ + Dodecanoyl-ACP (n-C12:0ACP)  (cytoplasm)
   Genes: G_QQE60214__46__1 [QQE60214.1]

55. 3-oxoacyl-[acyl-carrier-protein] synthase (n-C14:0) (3OAS140), EC 2.3.1.86
   H+ + Dodecanoyl-ACP (n-C12:0ACP) + Malonyl-[acyl-carrier protein] => 3-Oxotetradecanoyl-[acyl-carrier protein] + CO2 + Acyl carrier protein  (cytoplasm)
   Genes: G_QQE56823__46__1 [QQE56823.1]

56. 3-oxoacyl-[acyl-carrier-protein] reductase (n-C14:0) (3OAR140), EC 2.3.1.86, 2.3.1.-, 2.3.1.85, 1.1.1.100
   H+ + NADPH + 3-Oxotetradecanoyl-[acyl-carrier protein] <=> NADP+ + (R)-3-Hydroxytetradecanoyl-[acyl-carrier protein]  (cytoplasm)
   Genes: G_QQE56822__46__1 [QQE56822.1]

57. 3-hydroxyacyl-[acyl-carrier-protein] dehydratase (n-C14:0) (3HAD140), EC 2.3.1.85, 2.3.1.86, 4.2.1.61, 4.2.1.59, 2.3.1.-
   (R)-3-Hydroxytetradecanoyl-[acyl-carrier protein] => H2O + Trans-Tetradec-2-enoyl-[acyl-carrier protein]  (cytoplasm)
   Genes: G_QQE57758__46__1 [QQE57758.1] or G_QQE58095__46__1 [QQE58095.1]

58. Enoyl-[acyl-carrier-protein] reductase (NADH) (n-C14:0) (EAR140x), EC 2.3.1.-
   H+ + Trans-Tetradec-2-enoyl-[acyl-carrier protein] + NADH => NAD+ + Myristoyl-ACP (n-C14:0ACP)  (cytoplasm)
   Genes: G_QQE60214__46__1 [QQE60214.1]

59. Enoyl-[acyl-carrier-protein] reductase (NADPH) (n-C14:0) (EAR140y), EC 2.3.1.86
   H+ + Trans-Tetradec-2-enoyl-[acyl-carrier protein] + NADPH => NADP+ + Myristoyl-ACP (n-C14:0ACP)  (cytoplasm)
   Genes: G_QQE60214__46__1 [QQE60214.1]

60. Acyl-[acyl-carrier-protein] synthetase  (n-C8:0) (AACPS9), EC 6.2.1.
   Octanoate (n-C8:0) + ATP + Acyl carrier protein => Diphosphate + Octanoyl-ACP (n-C8:0ACP) + AMP  (cytoplasm)
   Genes: G_QQE60735__46__1 [QQE60735.1] and G_QQE56005__46__1 [QQE56005.1]

61. 3-oxoacyl-[acyl-carrier-protein] synthase (n-C10:0) (3OAS100), EC 2.3.1.86
   H+ + Octanoyl-ACP (n-C8:0ACP) + Malonyl-[acyl-carrier protein] => 3-Oxodecanoyl-[acyl-carrier protein] + CO2 + Acyl carrier protein  (cytoplasm)
   Genes: G_QQE56823__46__1 [QQE56823.1]

62. 3-oxoacyl-[acyl-carrier-protein] reductase (n-C10:0) (3OAR100), EC 2.3.1.86, 2.3.1.-, 2.3.1.85, 1.1.1.100
   H+ + 3-Oxodecanoyl-[acyl-carrier protein] + NADPH <=> NADP+ + (R)-3-Hydroxydecanoyl-[acyl-carrier protein]  (cytoplasm)
   Genes: G_QQE56822__46__1 [QQE56822.1] or G_QQE57757__46__1 [QQE57757.1]

63. 3-hydroxyacyl-[acyl-carrier-protein] dehydratase (n-C10:0) (3HAD100), EC 2.3.1.85, 4.2.1.58, 4.2.1.60, 2.3.1.86, 4.2.1.61, 4.2.1.59, 2.3.1.-
   (R)-3-Hydroxydecanoyl-[acyl-carrier protein] => Trans-Dec-2-enoyl-[acyl-carrier protein] + H2O  (cytoplasm)
   Genes: G_QQE57758__46__1 [QQE57758.1] or G_QQE58095__46__1 [QQE58095.1]

64. Enoyl-[acyl-carrier-protein] reductase (NADPH) (n-C10:0) (EAR100y), EC 2.3.1.86
   H+ + Trans-Dec-2-enoyl-[acyl-carrier protein] + NADPH => NADP+ + Decanoyl-ACP (n-C10:0ACP)  (cytoplasm)
   Genes: G_QQE60214__46__1 [QQE60214.1]

65. Enoyl-[acyl-carrier-protein] reductase (NADH) (n-C10:0) (EAR100x), EC 2.3.1.-
   H+ + Trans-Dec-2-enoyl-[acyl-carrier protein] + NADH => NAD+ + Decanoyl-ACP (n-C10:0ACP)  (cytoplasm)
   Genes: G_QQE60214__46__1 [QQE60214.1]

66. Acyl-[acyl-carrier-protein] synthetase  (n-C18:0) (AACPS6), EC 6.2.1.20
   Octadecanoate (n-C18:0) + ATP + Acyl carrier protein => Diphosphate + Octadecanoyl-ACP (n-C18:0ACP) + AMP  (cytoplasm)
   Genes: G_QQE60735__46__1 [QQE60735.1]

67. Acyl-[acyl-carrier-protein] synthetase  (n-C12:0) (AACPS7), EC 6.2.1.
   ATP + Dodecanoate (n-C12:0) + Acyl carrier protein => Diphosphate + Dodecanoyl-ACP (n-C12:0ACP) + AMP  (cytoplasm)
   Genes: G_QQE60735__46__1 [QQE60735.1]

68. Enoyl-[acyl-carrier-protein] reductase (NADH) (n-C12:0) (EAR120x), EC 2.3.1.-
   H+ + Trans-Dodec-2-enoyl-[acyl-carrier protein] + NADH => NAD+ + Dodecanoyl-ACP (n-C12:0ACP)  (cytoplasm)
   Genes: G_QQE60214__46__1 [QQE60214.1]

69. Enoyl-[acyl-carrier-protein] reductase (NADPH) (n-C16:1) (EAR161y), EC 1.3.1.10
   H+ + Trans-3-cis-9-palmitoleoyl-[acyl-carrier protein] + NADPH => Cis-hexadec-9-enoyl-[acyl-carrier protein] (n-C16:1) + NADP+  (cytoplasm)
   Genes: G_QQE60214__46__1 [QQE60214.1]

70. Fatty-acid-CoA ligase (octadecanoate transport via vectoral Co-A coupling) (FACOAL180t2pp)
   H+ [periplasm] + ATP [cytoplasm] + Octadecanoate (n-C18:0) [periplasm] + CoA [cytoplasm] => H+ [cytoplasm] + Diphosphate [cytoplasm] + Stearoyl-CoA (n-C18:0CoA) [cytoplasm] + AMP [cytoplasm]
   Genes: G_QQE56278__46__1 [QQE56278.1] or G_QQE56347__46__1 [QQE56347.1] or G_QQE56429__46__1 [QQE56429.1] or G_QQE57894__46__1 [QQE57894.1] or G_QQE57907__46__1 [QQE57907.1] or G_QQE58564__46__1 [QQE58564.1] or G_QQE58478__46__1 [QQE58478.1] or G_QQE58861__46__1 [QQE58861.1] or G_QQE59137__46__1 [QQE59137.1] or G_QQE59470__46__1 [QQE59470.1] or G_QQE60532__46__1 [QQE60532.1] or G_QQE59727__46__1 [QQE59727.1] or G_QQE59959__46__1 [QQE59959.1] or G_QQE59959__46__1 [QQE59959.1] or G_QQE60137__46__1 [QQE60137.1] or G_QQE55047__46__1 [QQE55047.1] or G_QQE55192__46__1 [QQE55192.1]

71. Fatty-acid-CoA thioesterase (octadecanoate) (FACOAE180), EC 3.1.2.2
   H2O + Stearoyl-CoA (n-C18:0CoA) => H+ + Octadecanoate (n-C18:0) + CoA  (cytoplasm)
   Genes: G_QQE56341__46__1 [QQE56341.1]

72. Undecaprenyl-diphosphatase (UDCPDP)
   Undecaprenyl diphosphate + H2O => H+ + Phosphate + Undecaprenyl phosphate  (cytoplasm)
   Genes: G_QQE60316__46__1 [QQE60316.1] or G_QQE59776__46__1 [QQE59776.1]

73. Undecaprenyl-diphosphatase (periplasm) (UDCPDPpp)
   Undecaprenyl diphosphate + H2O => H+ + Undecaprenyl phosphate + Phosphate  (periplasm)
   Genes: G_QQE60316__46__1 [QQE60316.1] or G_QQE59776__46__1 [QQE59776.1]

74. D-alanine-D-alanine ligase (reversible) (ALAALAr), EC 6.3.2.4
   ATP + 2 D-Alanine <=> H+ + ADP + Phosphate + D-Alanyl-D-alanine  (cytoplasm)
   Genes: G_QQE56258__46__1 [QQE56258.1]

75. 3-oxoacyl-[acyl-carrier-protein] synthase (n-C12:1) (3OAS121), EC 2.3.1.41
   H+ + Malonyl-[acyl-carrier protein] + Cis-dec-3-enoyl-[acyl-carrier protein] (n-C10:1) => 3-oxo-cis-dodec-5-enoyl-[acyl-carrier protein] + CO2 + Acyl carrier protein  (cytoplasm)
   Genes: G_QQE57756__46__1 [QQE57756.1] or G_QQE57759__46__1 [QQE57759.1] or G_QQE55315__46__1 [QQE55315.1]

76. 3-oxoacyl-[acyl-carrier-protein] reductase (n-C12:1) (3OAR121), EC 1.1.1.100
   3-oxo-cis-dodec-5-enoyl-[acyl-carrier protein] + H+ + NADPH => NADP+ + (R)-3-hydroxy-cis-dodec-5-enoyl-[acyl-carrier protein]  (cytoplasm)
   Genes: G_QQE56822__46__1 [QQE56822.1] or G_QQE57757__46__1 [QQE57757.1]

77. 3-hydroxyacyl-[acyl-carrier-protein] dehydratase (n-C12:1) (3HAD121), EC 4.2.1.61
   (R)-3-hydroxy-cis-dodec-5-enoyl-[acyl-carrier protein] => Trans-3-cis-5-dodecenoyl-[acyl-carrier protein] + H2O  (cytoplasm)
   Genes: G_QQE58095__46__1 [QQE58095.1]

78. Enoyl-[acyl-carrier-protein] reductase (NADPH) (n-C12:1) (EAR121y), EC 1.3.1.10
   H+ + Trans-3-cis-5-dodecenoyl-[acyl-carrier protein] + NADPH => NADP+ + Cis-dodec-5-enoyl-[acyl-carrier protein] (n-C12:1)  (cytoplasm)
   Genes: G_QQE60214__46__1 [QQE60214.1]

79. 3-oxoacyl-[acyl-carrier-protein] synthase (n-C14:1) (3OAS141), EC 2.3.1.41
   H+ + Cis-dodec-5-enoyl-[acyl-carrier protein] (n-C12:1) + Malonyl-[acyl-carrier protein] => CO2 + 3-oxo-cis-myristol-7-eoyl-[acyl-carrier protein] + Acyl carrier protein  (cytoplasm)
   Genes: G_QQE57756__46__1 [QQE57756.1] or G_QQE57759__46__1 [QQE57759.1] or G_QQE55315__46__1 [QQE55315.1]

80. 3-oxoacyl-[acyl-carrier-protein] reductase (n-C14:1) (3OAR141), EC 1.1.1.100
   H+ + NADPH + 3-oxo-cis-myristol-7-eoyl-[acyl-carrier protein] => NADP+ + (R)-3-hydroxy-cis-myristol-7-eoyl-[acyl-carrier protein]  (cytoplasm)
   Genes: G_QQE56822__46__1 [QQE56822.1] or G_QQE57757__46__1 [QQE57757.1]

81. 3-hydroxyacyl-[acyl-carrier-protein] dehydratase (n-C14:1) (3HAD141), EC 4.2.1.61
   (R)-3-hydroxy-cis-myristol-7-eoyl-[acyl-carrier protein] => Trans-3-cis-7-myristoleoyl-[acyl-carrier protein] + H2O  (cytoplasm)
   Genes: G_QQE58095__46__1 [QQE58095.1]

82. Enoyl-[acyl-carrier-protein] reductase (NADPH) (n-C14:1) (EAR141y), EC 1.3.1.10
   H+ + Trans-3-cis-7-myristoleoyl-[acyl-carrier protein] + NADPH => Cis-tetradec-7-enoyl-[acyl-carrier protein] (n-C14:1) + NADP+  (cytoplasm)
   Genes: G_QQE60214__46__1 [QQE60214.1]

83. Enoyl-[acyl-carrier-protein] reductase (NADH) (n-C14:1) (EAR141x), EC 1.3.1.9
   H+ + Trans-3-cis-7-myristoleoyl-[acyl-carrier protein] + NADH => NAD+ + Cis-tetradec-7-enoyl-[acyl-carrier protein] (n-C14:1)  (cytoplasm)
   Genes: G_QQE56172__46__1 [QQE56172.1] or G_QQE58245__46__1 [QQE58245.1] or G_QQE60214__46__1 [QQE60214.1]

84. Enoyl-[acyl-carrier-protein] reductase (NADH) (n-C12:1) (EAR121x), EC 1.3.1.9
   H+ + Trans-3-cis-5-dodecenoyl-[acyl-carrier protein] + NADH => NAD+ + Cis-dodec-5-enoyl-[acyl-carrier protein] (n-C12:1)  (cytoplasm)
   Genes: G_QQE56172__46__1 [QQE56172.1] or G_QQE58245__46__1 [QQE58245.1] or G_QQE60214__46__1 [QQE60214.1]

85. 3-oxoacyl-[acyl-carrier-protein] reductase (n-C4:0) (3OAR40), EC 1.1.1.100
   H+ + Acetoacetyl-ACP + NADPH <=> NADP+ + (3R)-3-Hydroxyacyl-[acyl-carrier protein]  (cytoplasm)
   Genes: G_QQE56822__46__1 [QQE56822.1] or G_QQE57757__46__1 [QQE57757.1]

86. 3-hydroxyacyl-[acyl-carrier-protein] dehydratase (n-C4:0) (3HAD40), EC 4.2.1.58
   (3R)-3-Hydroxyacyl-[acyl-carrier protein] => H2O + But-2-enoyl-[acyl-carrier protein]  (cytoplasm)
   Genes: G_QQE58095__46__1 [QQE58095.1]

87. Enoyl-[acyl-carrier-protein] reductase (NADPH) (n-C4:0) (EAR40y), EC 2.3.1.86
   H+ + NADPH + But-2-enoyl-[acyl-carrier protein] => Butyryl-ACP (n-C4:0ACP) + NADP+  (cytoplasm)
   Genes: G_QQE60214__46__1 [QQE60214.1]

88. 3-oxoacyl-[acyl-carrier-protein] synthase (n-C6:0) (3OAS60), EC 2.3.1.86
   H+ + Butyryl-ACP (n-C4:0ACP) + Malonyl-[acyl-carrier protein] => 3-Oxohexanoyl-[acyl-carrier protein] + CO2 + Acyl carrier protein  (cytoplasm)
   Genes: G_QQE56823__46__1 [QQE56823.1]

89. 3-oxoacyl-[acyl-carrier-protein] reductase (n-C6:0) (3OAR60), EC 2.3.1.86, 2.3.1.-, 2.3.1.85, 1.1.1.100
   3-Oxohexanoyl-[acyl-carrier protein] + H+ + NADPH <=> NADP+ + (R)-3-Hydroxyhexanoyl-[acyl-carrier protein]  (cytoplasm)
   Genes: G_QQE56822__46__1 [QQE56822.1] or G_QQE57757__46__1 [QQE57757.1]

90. 3-hydroxyacyl-[acyl-carrier-protein] dehydratase (n-C6:0) (3HAD60), EC 2.3.1.85, 4.2.1.58, 2.3.1.86, 4.2.1.59, 2.3.1.-
   (R)-3-Hydroxyhexanoyl-[acyl-carrier protein] => Trans-Hex-2-enoyl-[acyl-carrier protein] + H2O  (cytoplasm)
   Genes: G_QQE57758__46__1 [QQE57758.1] or G_QQE58095__46__1 [QQE58095.1]

91. Enoyl-[acyl-carrier-protein] reductase (NADPH) (n-C6:0) (EAR60y), EC 2.3.1.86
   H+ + Trans-Hex-2-enoyl-[acyl-carrier protein] + NADPH => Hexanoyl-ACP (n-C6:0ACP) + NADP+  (cytoplasm)
   Genes: G_QQE60214__46__1 [QQE60214.1]

92. 3-oxoacyl-[acyl-carrier-protein] synthase (n-C8:0) (3OAS80), EC 2.3.1.86
   H+ + Hexanoyl-ACP (n-C6:0ACP) + Malonyl-[acyl-carrier protein] => CO2 + 3-Oxooctanoyl-[acyl-carrier protein] + Acyl carrier protein  (cytoplasm)
   Genes: G_QQE56823__46__1 [QQE56823.1]

93. 3-oxoacyl-[acyl-carrier-protein] reductase (n-C8:0) (3OAR80), EC 2.3.1.86, 2.3.1.-, 2.3.1.85, 1.1.1.100
   H+ + NADPH + 3-Oxooctanoyl-[acyl-carrier protein] <=> (R)-3-Hydroxyoctanoyl-[acyl-carrier protein] + NADP+  (cytoplasm)
   Genes: G_QQE56822__46__1 [QQE56822.1] or G_QQE57757__46__1 [QQE57757.1]

94. 3-hydroxyacyl-[acyl-carrier-protein] dehydratase (n-C8:0) (3HAD80), EC 2.3.1.85, 4.2.1.58, 2.3.1.86, 4.2.1.61, 4.2.1.59, 2.3.1.-
   (R)-3-Hydroxyoctanoyl-[acyl-carrier protein] => Trans-Oct-2-enoyl-[acyl-carrier protein] + H2O  (cytoplasm)
   Genes: G_QQE58095__46__1 [QQE58095.1]

95. Enoyl-[acyl-carrier-protein] reductase (NADPH) (n-C8:0) (EAR80y), EC 2.3.1.86
   H+ + Trans-Oct-2-enoyl-[acyl-carrier protein] + NADPH => NADP+ + Octanoyl-ACP (n-C8:0ACP)  (cytoplasm)
   Genes: G_QQE60214__46__1 [QQE60214.1]

96. Enoyl-[acyl-carrier-protein] reductase (NADH) (n-C8:0) (EAR80x), EC 2.3.1.-
   H+ + Trans-Oct-2-enoyl-[acyl-carrier protein] + NADH => NAD+ + Octanoyl-ACP (n-C8:0ACP)  (cytoplasm)
   Genes: G_QQE60214__46__1 [QQE60214.1]

97. Enoyl-[acyl-carrier-protein] reductase (NADH) (n-C6:0) (EAR60x), EC 2.3.1.-
   H+ + Trans-Hex-2-enoyl-[acyl-carrier protein] + NADH => Hexanoyl-ACP (n-C6:0ACP) + NAD+  (cytoplasm)
   Genes: G_QQE60214__46__1 [QQE60214.1]

98. Enoyl-[acyl-carrier-protein] reductase (NADH) (n-C4:0) (EAR40x), EC 2.3.1.-
   H+ + But-2-enoyl-[acyl-carrier protein] + NADH => NAD+ + Butyryl-ACP (n-C4:0ACP)  (cytoplasm)
   Genes: G_QQE60214__46__1 [QQE60214.1]

99. ?-D-xyloside xylohydrolase (XYHDL)
   Isoprimeverose + H2O => D-Glucose + D-Xylose  (cytoplasm)
   Genes: G_QQE56281__46__1 [QQE56281.1]

100. Glutamine-fructose-6-phosphate transaminase (GF6PTA), EC 2.6.1.16
   L-Glutamine + D-Fructose 6-phosphate => L-Glutamate + D-Glucosamine 6-phosphate  (cytoplasm)
   Genes: G_QQE55684__46__1 [QQE55684.1]

101. Glutamate racemase (GLUR), EC 5.1.1.3
   D-Glutamate <=> L-Glutamate  (cytoplasm)
   Genes: G_QQE60283__46__1 [QQE60283.1]

102. Fatty-acid-CoA ligase (octanoate transport via vectoral Co-A coupling) (FACOAL80t2pp)
   H+ [periplasm] + ATP [cytoplasm] + Octanoate (n-C8:0) [periplasm] + CoA [cytoplasm] => H+ [cytoplasm] + Octanoyl-CoA (n-C8:0CoA) [cytoplasm] + Diphosphate [cytoplasm] + AMP [cytoplasm]
   Genes: G_QQE60137__46__1 [QQE60137.1] or G_QQE59727__46__1 [QQE59727.1]

103. Fatty-acid-CoA ligase (hexanoate transport via vectoral Co-A coupling) (FACOAL60t2pp)
   H+ [periplasm] + ATP [cytoplasm] + Hexanoate (n-C6:0) [periplasm] + CoA [cytoplasm] => H+ [cytoplasm] + Diphosphate [cytoplasm] + Hexanoyl-CoA (n-C6:0CoA) [cytoplasm] + AMP [cytoplasm]
   Genes: G_QQE60137__46__1 [QQE60137.1] or G_QQE59727__46__1 [QQE59727.1]

104. Fatty-acid-CoA ligase (decanoate transport via vectoral Co-A coupling) (FACOAL100t2pp)
   H+ [periplasm] + ATP [cytoplasm] + CoA [cytoplasm] + Decanoate (n-C10:0) [periplasm] => H+ [cytoplasm] + Diphosphate [cytoplasm] + Decanoyl-CoA (n-C10:0CoA) [cytoplasm] + AMP [cytoplasm]
   Genes: G_QQE60137__46__1 [QQE60137.1] or G_QQE59727__46__1 [QQE59727.1]

105. Fatty-acid-CoA thioesterase (decanoate) (FACOAE100), EC 3.1.2.2
   H2O + Decanoyl-CoA (n-C10:0CoA) => Decanoate (n-C10:0) + H+ + CoA  (cytoplasm)
   Genes: G_QQE58238__46__1 [QQE58238.1]

106. Fatty-acid-CoA ligase (dodecanoate transport via vectoral Co-A coupling) (FACOAL120t2pp)
   H+ [periplasm] + ATP [cytoplasm] + Dodecanoate (n-C12:0) [periplasm] + CoA [cytoplasm] => H+ [cytoplasm] + Dodecanoyl-CoA (n-C12:0CoA) [cytoplasm] + Diphosphate [cytoplasm] + AMP [cytoplasm]
   Genes: G_QQE60137__46__1 [QQE60137.1] or G_QQE59727__46__1 [QQE59727.1]

107. Fatty-acid-CoA thioesterase (dodecanoate) (FACOAE120), EC 3.1.2.2
   Dodecanoyl-CoA (n-C12:0CoA) + H2O => H+ + Dodecanoate (n-C12:0) + CoA  (cytoplasm)

108. Fatty-acid-CoA ligase (octadecenoate transport via vectoral Co-A coupling) (FACOAL181t2pp)
   Octadecenoate (n-C18:1) [periplasm] + H+ [periplasm] + ATP [cytoplasm] + CoA [cytoplasm] => H+ [cytoplasm] + Octadecenoyl-CoA (n-C18:1CoA) [cytoplasm] + Diphosphate [cytoplasm] + AMP [cytoplasm]
   Genes: G_QQE60137__46__1 [QQE60137.1] or G_QQE59727__46__1 [QQE59727.1]

109. Fatty-acid-CoA ligase (tetradecenoate transport via vectoral Co-A coupling) (FACOAL141t2pp)
   H+ [periplasm] + ATP [cytoplasm] + Tetradecenoate (n-C14:1) [periplasm] + CoA [cytoplasm] => H+ [cytoplasm] + Tetradecenoyl-CoA (n-C14:1CoA) [cytoplasm] + Diphosphate [cytoplasm] + AMP [cytoplasm]
   Genes: G_QQE60137__46__1 [QQE60137.1] or G_QQE59727__46__1 [QQE59727.1]

110. Fatty-acid-CoA ligase (hexadecenoate transport via vectoral Co-A coupling) (FACOAL161t2pp)
   H+ [periplasm] + ATP [cytoplasm] + CoA [cytoplasm] + Hexadecenoate (n-C16:1) [periplasm] => H+ [cytoplasm] + Hexadecenoyl-CoA (n-C16:1CoA) [cytoplasm] + Diphosphate [cytoplasm] + AMP [cytoplasm]
   Genes: G_QQE60137__46__1 [QQE60137.1] or G_QQE59727__46__1 [QQE59727.1]

111. Fatty-acid-CoA thioesterase (hexadecenoate) (FACOAE161)
   Hexadecenoyl-CoA (n-C16:1CoA) + H2O => H+ + Hexadecenoate (n-C16:1) + CoA  (cytoplasm)
   Genes: G_QQE55769__46__1 [QQE55769.1]

112. Glucose-1-phosphate thymidylyltransferase (G1PTT), EC 2.7.7.24
   H+ + DTTP + D-Glucose 1-phosphate => Diphosphate + DTDPglucose  (cytoplasm)
   Genes: G_QQE56320__46__1 [QQE56320.1] or G_QQE55270__46__1 [QQE55270.1]

113. DTDPglucose 4,6-dehydratase (TDPGDH), EC 4.2.1.46
   DTDPglucose => DTDP-4-dehydro-6-deoxy-D-glucose + H2O  (cytoplasm)
   Genes: G_QQE55267__46__1 [QQE55267.1]